One subsystem of P3_G9 (Mvgnu/glyclact), a genome-scale metabolic model of an organism or community that the file does not name: 9 reactions and 12 genes.
The model file names no subsystems; reactions are grouped by the subsystem or pathway that their identifiers have in BiGG, VMH, KEGG or MetaCyc, so a group may be only a fragment of its pathway.

1. Formimidoylglutamase, EC 3.5.3.8
   N-Formimidoyl-L-glutamate + H2O => Formamide + L-Glutamate  (cytosol)

2. Histidinol-phosphate transaminase, EC 2.6.1.9
   L-Glutamate + 3-(Imidazol-4-yl)-2-oxopropyl phosphate => 2-Oxoglutarate + L-Histidinol phosphate  (cytosol)
   Genes: FAFGDGMC_03483

3. Histidinol-phosphatase, EC 3.1.3.15
   H2O + L-Histidinol phosphate => L-Histidinol + Phosphate  (cytosol)
   Genes: FAFGDGMC_05426 or FAFGDGMC_06522

4. Histidinol dehydrogenase, EC 1.1.1.23
   H2O + L-Histidinol + 2 Nicotinamide adenine dinucleotide => 3 H+ + L-Histidine + 2 Nicotinamide adenine dinucleotide - reduced  (cytosol)
   Genes: FAFGDGMC_05421

5. 1-(5-phosphoribosyl)-5-[(5-phosphoribosylamino)methylideneamino)imidazole-4-carboxamide isomerase, EC 5.3.1.16
   1-(5-Phosphoribosyl)-5-[(5-phosphoribosylamino)methylideneamino]imidazole-4-carboxamide <=> 5-[(5-phospho-1-deoxyribulos-1-ylamino)methylideneamino]-1-(5-phosphoribosyl)imidazole-4-carboxamide  (cytosol)
   Genes: FAFGDGMC_01782

6. Imidazole-glycerol-3-phosphate synthase, EC 2.4.2.-, 4.1.3.-
   L-Glutamine + 5-[(5-phospho-1-deoxyribulos-1-ylamino)methylideneamino]-1-(5-phosphoribosyl)imidazole-4-carboxamide => 5-Amino-1-(5-Phospho-D-ribosyl)imidazole-4-carboxamide + D-erythro-1-(Imidazol-4-yl)glycerol 3-phosphate + L-Glutamate + H+  (cytosol)
   Genes: FAFGDGMC_05424 or (FAFGDGMC_05423 and FAFGDGMC_05424)

7. Phosphoribosylpyrophosphate synthetase, EC 2.7.6.1
   ATP + Alpha-D-Ribose 5-phosphate <=> AMP + H+ + 5-Phospho-alpha-D-ribose 1-diphosphate  (cytosol)
   Genes: FAFGDGMC_02970 or FAFGDGMC_05427

8. ATP phosphoribosyltransferase, EC 2.4.2.17
   ATP + 5-Phospho-alpha-D-ribose 1-diphosphate => Diphosphate + 1-(5-Phosphoribosyl)-ATP  (cytosol)
   Genes: FAFGDGMC_05420

9. Phosphoribosyl-ATP pyrophosphatase, EC 3.6.1.31
   H2O + 1-(5-Phosphoribosyl)-ATP => H+ + Diphosphate + 1-(5-Phosphoribosyl)-AMP  (cytosol)
   Genes: FAFGDGMC_05425 or FAFGDGMC_05685

Genes: FAFGDGMC_05420, FAFGDGMC_05421, FAFGDGMC_05426, FAFGDGMC_06522, FAFGDGMC_03483, FAFGDGMC_05424, FAFGDGMC_05423, FAFGDGMC_05425, FAFGDGMC_05685, FAFGDGMC_01782, FAFGDGMC_02970, FAFGDGMC_05427

Subsystem: Histidine metabolism